SRR9205626.asm1 (Gibbons-Lab/2021_microbiome_course_data): Carbohydrate Metabolism
Organism: an organism or community that the file does not name
8 reactions and 5 genes.
The model file names no subsystems; reactions are grouped by the subsystem or pathway that their identifiers have in BiGG, VMH, KEGG or MetaCyc, so a group may be only a fragment of its pathway.

1. Acetate CoA ligase AMP-forming
   Acetate + ATP => Acetyl adenylate + Diphosphate  (cytosol)
   Genes: k141_16_269

2. Acetyl adenylate CoA ligase AMP-forming
   Acetyl adenylate + CoA <=> Acetyl-CoA + AMP  (cytosol)
   Genes: k141_16_269

3. Alpha-D-Glucose 1-epimerase
   D-Glucose <=> Beta-D-Glucose  (cytosol)

4. ATP D-glucose 6-phosphotransferase
   ATP + Beta-D-Glucose => ADP + Beta D glucose 6 phosphate + H+  (cytosol)
   Genes: k141_10_36

5. Gluconokinase
   ATP + D-Gluconate => 6-Phospho-D-gluconate + ADP + H+  (cytosol)
   Genes: k141_78_9

6. Aldose 1-epimerase, EC 5.1.3.3
   Alpha D-glucose <=> D-Glucose  (cytosol)
   Genes: k141_8_26

7. Hexokinase (D-glucose:ATP)
   ATP + D-Glucose => ADP + D-Glucose 6-phosphate + H+  (cytosol)
   Genes: k141_10_36

8. Ribokinase reversible
   ATP + D-Ribose => ADP + Alpha-D-Ribose 5-phosphate + H+  (cytosol)
   Genes: k141_10_362